# Cardiolipin Biosynthesis CL(10:0/14:0/20:0/26:0) (SMP0003397, PW004195)

Organism: Saccharomyces cerevisiae
Category: Metabolite Pathway / Metabolic

## Description
The biosynthesis of cardiolipin (CL) begins in the endoplasmic reticulum. Glycerone phosphate interacts with an NADPH resulting in the release of NADP and glycerol 3-phosphate. Glycerol 3-phosphate reacts with glycerol-3-phosphate O-acyltransferase resulting in the release of 1-acyl-sn-glycerol 3-phosphate (lysophosphatidic acid or LysoPA). The resulting compound reacts with an acyl-CoA via lysophosphatidate acyltransferase, resulting in the release of a phosphatidic acid (PA or 1,2-diacyl-sn-glycerol 3-phosphate). Phosphatidic acid is transported to the mitochondrial outer membrane. Once in, it gets transported into the mitochondrial inner membrane. The phosphatidic acid reacts with cytidine triphosphate through a phosphatidate cytidyltransferase resulting in the release of a CDP-diacylglycerol (CDP-DG). The resulting compound reacts with a glycerol 3-phosphate through a CDP-diacylglycerol-glycerol-3-phosphate 3-phosphatidyltransferase resulting in the release of cytidine monophosphate and phosphatidylglycerophosphate (PGP). PGP reacts with phosphatidylglycerophosphatase GEP4 resulting in the release of phosphatidylglycerol (PG). PG reacts with a CDP-DG through a cardiolipin synthase resulting in the release of CL and cytidine monophosphate. Cardiolipin remodelling begins with the removal of an acyl chain to form 1-monolysocardiolipin (1-MLCL) via the lipase Cld1p. This is followed by the enzyme Taz1p transferring an acyl chain from a phospholipid (e.g. phosphatidylcholine) to reform cardiolipin.

## Proteins
Glycerol-3-phosphate O-acyltransferase 2 (GPT2, P36148); Glycerol-3-phosphate O-acyltransferase 1 (SCT1, P32784); acyl-CoA:lyso-phospholipid acyltransferase (ALE1, Q08548); Probable 1-acyl-sn-glycerol-3-phosphate acyltransferase (SLC1, P33333); Lipase 4 (TGL4, P36165); Lysophosphatidic acid:oleoyl-CoA acyltransferase 1 (LOA1, Q06508); Lipase 5 (TGL5, Q12043); CDP-diacylglycerol--glycerol-3-phosphate 3-phosphatidyltransferase (PGS1, P25578); Phosphatidate cytidylyltransferase, mitochondrial (TAM41, P53230); Phosphatidylglycerophosphatase GEP4, mitochondrial (GEP4, P38812); Protein UPS1, mitochondrial (UPS1, Q05776); Mitochondrial distribution and morphology protein 34 (MDM34, P53083); Phosphatidate cytidylyltransferase (CDS1, P38221); Mitochondrial distribution and morphology protein 35 (MDM35, O60200); Maintenance of mitochondrial morphology protein 1 (MMM1, P41800); Mitochondrial distribution and morphology protein 10 (MDM10, P18409); Mitochondrial distribution and morphology protein 12 (MDM12, Q92328); Cardiolipin synthase (CMP-forming) (CRD1, Q07560); lipase Cldp1 (CENPK1137D_3078, N1P9W4); transacylase Taz1p (CENPK1137D_1833, N1NWI7)

## Metabolites
(2E)-Hexadecenoyl-CoA; 1-MLCL(0:0/10:0/14:0/20:0); 1-palmitoylglycerol 3-phosphate; 2-MLCL(10:0/14:0/20:0/0:0); CDP-DG(10:0/14:0); CDP-DG(20:0/26:0); CL(10:0/14:0/20:0/26:0); Coenzyme A; Cytidine monophosphate; Cytidine triphosphate; Glycerol 3-phosphate; Glycerone phosphate; Hydrogen Ion; NADP; NADPH; PA(10:0/14:0); PG(16:0/16:0); PGP(16:0/16:0); Palmityl-CoA; Phosphate; Pyrophosphate; Water

## Reactions
1. Hydrogen Ion + Glycerone phosphate + NADPH => NADP + Glycerol 3-phosphate
2. (2E)-Hexadecenoyl-CoA + Glycerol 3-phosphate => Coenzyme A + 1-palmitoylglycerol 3-phosphate; catalyst: Glycerol-3-phosphate O-acyltransferase (GPT2, SCT1)
3. Palmityl-CoA + 1-palmitoylglycerol 3-phosphate => Coenzyme A + PA(10:0/14:0); catalyst: oleoyl-CoA: lysophosphatidate acyltransferase (LOA1, ALE1, TGL4, SLC1, TGL5)
4. Transport: PA(10:0/14:0) [Mitochondrial Outer Membrane] => PA(10:0/14:0) [Inner Membrane]; transporter: Ups1/Mdm35p heterodimer (UPS1, MDM35)
5. Transport: PA(10:0/14:0) [Endoplasmic Reticulum] => PA(10:0/14:0) [Mitochondrial Outer Membrane]; transporter: ERMES COMPLEX (MMM1, MDM12, MDM10, MDM34)
6. PA(10:0/14:0) + Cytidine triphosphate + Hydrogen Ion => CDP-DG(10:0/14:0) + Pyrophosphate; catalyst: Phosphatidate cytidylyltransferase (CDS1, TAM41); EC 2.7.7.41
7. CDP-DG(10:0/14:0) + Glycerol 3-phosphate => Cytidine monophosphate + PGP(16:0/16:0) + Hydrogen Ion; catalyst: CDP-diacylglycerol--glycerol-3-phosphate 3-phosphatidyltransferase (PGS1); EC 2.7.8.5
8. Water + PGP(16:0/16:0) => PG(16:0/16:0) + Phosphate; catalyst: Phosphatidylglycerophosphatase GEP4, mitochondrial (GEP4); EC 3.1.3.27
9. PG(16:0/16:0) + CDP-DG(20:0/26:0) => Cytidine monophosphate + Hydrogen Ion + CL(10:0/14:0/20:0/26:0); catalyst: Cardiolipin synthase (CMP-forming) (CRD1); EC 2.7.8.41
10. CL(10:0/14:0/20:0/26:0) => CL(10:0/14:0/20:0/26:0) (the change is not specified)
11. CL(10:0/14:0/20:0/26:0) => 1-MLCL(0:0/10:0/14:0/20:0); catalyst: lipase Cldp1 (CENPK1137D_3078)
12. 1-MLCL(0:0/10:0/14:0/20:0) => 2-MLCL(10:0/14:0/20:0/0:0)
13. 2-MLCL(10:0/14:0/20:0/0:0) => 2-MLCL(10:0/14:0/20:0/0:0) (the change is not specified)
14. 2-MLCL(10:0/14:0/20:0/0:0) => CL(10:0/14:0/20:0/26:0); catalyst: transacylase Taz1p (CENPK1137D_1833)

## References
PMID 8196651, PMID 7961476, PMID 15210723, PMID 7476212, PMID 8789261, PMID 9169874, PMID 11544256, PMID 8196765, PMID 24374639, PMID 7608137, PMID 1332308, PMID 8972579, PMID 8203164